Glyoxylate and dicarboxylate metabolism in Saccharomyces cerevisiae S288C
Subsystem of Model Exported from COBRA Toolbox (hongzhonglu/yeast_GEM_multi_omics_analysis), a genome-scale metabolic model of Saccharomyces cerevisiae S288C. It holds 8 reactions and 4 genes.

1. catalase (r_0255)
   2 hydrogen peroxide -> 2 H2O + oxygen  (cytoplasm)
   Genes: CTT1
   Note: KEGG ID curated (PR #220)

2. formate dehydrogenase (r_0445)
   formate + NAD -> CO2 + NADH  (cytoplasm)
   Genes: FDH1

3. oxalate:CoA ligase (AMP-forming) (r_4164)
   ATP + CoA + Oxalate <-> AMP + diphosphate + Oxalyl-CoA  (cytoplasm)
   Genes: PCS60
   Note: added after new annotation (PR #142)

4. 2-phosphoglycolate phosphohydrolase (r_4350)
   H2O + 2-phosphoglycolate -> phosphate + glycolate  (cytoplasm)

5. Glycolate:NAD+ oxidoreductase (r_4315)
   NAD + glycolate <-> glyoxylate + H+ + NADH  (cytoplasm)
   Genes: GOR1
   Note: added after new annotation (PR #142)

6. 3-oxalomalate glyoxylate-lyase (oxaloacetate-forming) (r_4410)
   3-oxalomalate(3-) <-> glyoxylate + oxaloacetate  (cytoplasm)

7. seed:rxn00681 (r_4571)
   CoA + H+ + 2-hydroxyglutarate <-> glyoxylate + H2O + propionyl-CoA  (cytoplasm)
   Note: metabolites observed in metabolomics data (PR #156) | model.S(400,3932) curated (PR #222) | model.S(601,3932) curated (PR #222) | model.S(610,3932) curated (PR #222)

8. malate/beta-methylmalate synthase (r_4582)
   glyoxylate + H2O + propionyl-CoA -> CoA + H+ + (2R,3S)-3-methylmalate  (cytoplasm)
   Note: metabolites observed in metabolomics data (PR #156)

Genes: CTT1, FDH1, PCS60, GOR1